A KEGG organism pathway
Organism: Prochlorococcus marinus NATL1A (Prokaryotes > Bacteria > Cyanobacteriota > Prochlorococcus)
Genes are placed on KEGG's reference pathway by orthology. The organism may not use every step.

## Reaction sequence 1
1) CO2 + D-Ribulose 1,5-bisphosphate => 3-Phospho-D-glycerate. D-Ribulose 1,5-bisphosphate + CO2 + H2O <=> 2 3-Phospho-D-glycerate (R00024, EC 4.1.1.39). Catalysed by ribulose-bisphosphate carboxylase large chain: rbcL (NATL1_06041); ribulose-bisphosphate carboxylase small chain: rbcS (NATL1_06051).
2) 3-Phospho-D-glycerate <=> 3-Phospho-D-glyceroyl phosphate. ATP + 3-Phospho-D-glycerate <=> ADP + 3-Phospho-D-glyceroyl phosphate (R01512, EC 2.7.2.3). Catalysed by phosphoglycerate kinase: pgk (NATL1_02711).
3) 3-Phospho-D-glyceroyl phosphate <=> D-Glyceraldehyde 3-phosphate. D-Glyceraldehyde 3-phosphate + Orthophosphate + NAD+ <=> 3-Phospho-D-glyceroyl phosphate + NADH + H+ (R01061, EC 1.2.1.59). Catalysed by glyceraldehyde-3-phosphate dehydrogenase (NAD(P)+) (phosphorylating): gap2 (NATL1_00221). Alternatively: D-Glyceraldehyde 3-phosphate + Orthophosphate + NADP+ <=> 3-Phospho-D-glyceroyl phosphate + NADPH + H+ (R01063, EC 1.2.1.59). Catalysed by glyceraldehyde-3-phosphate dehydrogenase (NAD(P)+) (phosphorylating): gap2.
4) D-Glyceraldehyde 3-phosphate <=> Glycerone phosphate (R01015, EC 5.3.1.1). Catalysed by triosephosphate isomerase (TIM): tpi (NATL1_10641).
5) D-Glyceraldehyde 3-phosphate + Glycerone phosphate <=> D-Fructose 1,6-bisphosphate. D-Fructose 1,6-bisphosphate <=> Glycerone phosphate + D-Glyceraldehyde 3-phosphate (R01068, EC 4.1.2.13). Catalysed by fructose-bisphosphate aldolase, class I: NATL1_08201.
6) D-Fructose 1,6-bisphosphate => D-Fructose 6-phosphate. D-Fructose 1,6-bisphosphate + H2O <=> D-Fructose 6-phosphate + Orthophosphate (R00762, EC 3.1.3.11). Catalysed by fructose-1,6-bisphosphatase II / sedoheptulose-1,7-bisphosphatase: glpX (NATL1_08051).
7) D-Fructose 6-phosphate + D-Glyceraldehyde 3-phosphate <=> D-Erythrose 4-phosphate + D-Xylulose 5-phosphate (R01067, EC 2.2.1.1). Catalysed by transketolase: tktA (NATL1_20621).
8) D-Erythrose 4-phosphate + Glycerone phosphate => Sedoheptulose 1,7-bisphosphate. Sedoheptulose 1,7-bisphosphate <=> Glycerone phosphate + D-Erythrose 4-phosphate (R01829, EC 4.1.2.13). Catalysed by fructose-bisphosphate aldolase, class I: NATL1_08201.
9) From the product of step 7: D-Erythrose 4-phosphate + D-Fructose 6-phosphate <=> Sedoheptulose 7-phosphate + D-Glyceraldehyde 3-phosphate. Sedoheptulose 7-phosphate + D-Glyceraldehyde 3-phosphate <=> D-Erythrose 4-phosphate + D-Fructose 6-phosphate (R08575, EC 2.2.1.2). Catalysed by transaldolase: tal (NATL1_05761).
10) From the product of step 8: Sedoheptulose 1,7-bisphosphate => Sedoheptulose 7-phosphate. Sedoheptulose 1,7-bisphosphate + H2O <=> Sedoheptulose 7-phosphate + Orthophosphate (R01845, EC 3.1.3.11, 3.1.3.37). Catalysed by fructose-1,6-bisphosphatase II / sedoheptulose-1,7-bisphosphatase: glpX.
11) Sedoheptulose 7-phosphate + D-Glyceraldehyde 3-phosphate <=> D-Ribose 5-phosphate + D-Xylulose 5-phosphate (R01641, EC 2.2.1.1). Catalysed by transketolase: tktA.
12) D-Ribose 5-phosphate <=> D-Ribulose 5-phosphate (R01056, EC 5.3.1.6). Catalysed by ribose 5-phosphate isomerase A: rpiA (NATL1_18901).
13) From the product of step 11: D-Xylulose 5-phosphate <=> D-Ribulose 5-phosphate. D-Ribulose 5-phosphate <=> D-Xylulose 5-phosphate (R01529, EC 5.1.3.1). Catalysed by ribulose-phosphate 3-epimerase: rpe (NATL1_08041).
14) D-Ribulose 5-phosphate => D-Ribulose 1,5-bisphosphate. ATP + D-Ribulose 5-phosphate <=> ADP + D-Ribulose 1,5-bisphosphate (R01523, EC 2.7.1.19). Catalysed by phosphoribulokinase: prkB (NATL1_08251).

## Reaction sequence 2
1) beta-D-Glucose 6-phosphate => D-Glucono-1,5-lactone 6-phosphate. beta-D-Glucose 6-phosphate + NADP+ <=> D-Glucono-1,5-lactone 6-phosphate + NADPH + H+ (R02736, EC 1.1.1.363, 1.1.1.49). Catalysed by glucose-6-phosphate 1-dehydrogenase: zwf (NATL1_15091). Alternatively: beta-D-Glucose 6-phosphate + NAD+ <=> D-Glucono-1,5-lactone 6-phosphate + NADH + H+ (R10907, EC 1.1.1.363). Catalysed by glucose-6-phosphate 1-dehydrogenase: zwf.
2) D-Glucono-1,5-lactone 6-phosphate => 6-Phospho-D-gluconate. D-Glucono-1,5-lactone 6-phosphate + H2O <=> 6-Phospho-D-gluconate (R02035, EC 3.1.1.31). Catalysed by 6-phosphogluconolactonase: NATL1_08091.
3) 6-Phospho-D-gluconate => D-Ribulose 5-phosphate. 6-Phospho-D-gluconate + NADP+ <=> D-Ribulose 5-phosphate + CO2 + NADPH + H+ (R01528, EC 1.1.1.44). Catalysed by 6-phosphogluconate dehydrogenase: gnd (NATL1_08081). Alternatively: 6-Phospho-D-gluconate + NAD+ <=> D-Ribulose 5-phosphate + CO2 + NADH + H+ (R10221, EC 1.1.1.343). Catalysed by 6-phosphogluconate dehydrogenase: gnd.
4) D-Ribulose 5-phosphate <=> D-Xylulose 5-phosphate. Reaction R01529 (rpe), as in step 13 of reaction sequence 1.
5) From the product of step 3: D-Ribulose 5-phosphate <=> D-Ribose 5-phosphate. Reaction R01056 (rpiA), as in step 12 of reaction sequence 1.
6) D-Ribose 5-phosphate + D-Xylulose 5-phosphate <=> Sedoheptulose 7-phosphate + D-Glyceraldehyde 3-phosphate. Reaction R01641 (tktA), as in step 11 of reaction sequence 1.
7) Sedoheptulose 7-phosphate + D-Glyceraldehyde 3-phosphate <=> D-Erythrose 4-phosphate + D-Fructose 6-phosphate. Reaction R08575 (tal), as in step 9 of reaction sequence 1.
8) D-Erythrose 4-phosphate + D-Xylulose 5-phosphate <=> D-Fructose 6-phosphate + D-Glyceraldehyde 3-phosphate. Reaction R01067 (tktA), as in step 7 of reaction sequence 1.
9) D-Fructose 6-phosphate <=> alpha-D-Glucose 6-phosphate. alpha-D-Glucose 6-phosphate <=> D-Fructose 6-phosphate (R13199, EC 5.3.1.9). Catalysed by glucose-6-phosphate isomerase: pgi (NATL1_09931).
10) alpha-D-Glucose 6-phosphate <=> beta-D-Glucose 6-phosphate (R02739, EC 5.3.1.9). Catalysed by glucose-6-phosphate isomerase: pgi.

## Reaction sequence 3
1) Glycerone phosphate <=> D-Glyceraldehyde 3-phosphate. Reaction R01015 (tpi), as in step 4 of reaction sequence 1.
2) D-Glyceraldehyde 3-phosphate <=> 3-Phospho-D-glyceroyl phosphate. Reaction R01061 (gap2), as in step 3 of reaction sequence 1. Alternatively: Reaction R01063 (gap2), as in step 3 of reaction sequence 1.
3) 3-Phospho-D-glyceroyl phosphate <=> 3-Phospho-D-glycerate. Reaction R01512 (pgk), as in step 2 of reaction sequence 1.
4) 3-Phospho-D-glycerate <=> 2-Phospho-D-glycerate. 2-Phospho-D-glycerate <=> 3-Phospho-D-glycerate (R01518, EC 5.4.2.12). Catalysed by 2,3-bisphosphoglycerate-independent phosphoglycerate mutase: gpmI (NATL1_18341).
5) 2-Phospho-D-glycerate <=> Phosphoenolpyruvate. 2-Phospho-D-glycerate <=> Phosphoenolpyruvate + H2O (R00658, EC 4.2.1.11). Catalysed by enolase 1/2/3: eno (NATL1_02841).
6) Phosphoenolpyruvate => Pyruvate. ATP + Pyruvate <=> ADP + Phosphoenolpyruvate (R00200, EC 2.7.1.40). Catalysed by pyruvate kinase: pykF (NATL1_09671).

## Reaction sequence 4
1) Glycine + Lipoylprotein <=> [Protein]-S8-aminomethyldihydrolipoyllysine + CO2 (R03425, EC 1.4.4.2). Catalysed by glycine cleavage system P protein (glycine dehydrogenase): gcvP (NATL1_21381).
2) [Protein]-S8-aminomethyldihydrolipoyllysine + Tetrahydrofolate <=> Dihydrolipoylprotein + 5,10-Methylenetetrahydrofolate + Ammonia (R04125, EC 2.1.2.10). Catalysed by glycine cleavage system T protein (aminomethyltransferase): gcvT (NATL1_21611).
3) Dihydrolipoylprotein => Lipoylprotein. Dihydrolipoylprotein + NAD+ <=> Lipoylprotein + NADH + H+ (R03815, EC 1.8.1.4). Catalysed by dihydrolipoyl dehydrogenase: lpd (NATL1_17171).
4) From the substrate of step 2: Glycine + Tetrahydrofolate => Ammonia + 5,10-Methylenetetrahydrofolate. Glycine + Tetrahydrofolate + NAD+ <=> 5,10-Methylenetetrahydrofolate + Ammonia + CO2 + NADH + H+ (R01221, EC 1.4.1.27). Catalysed by glycine cleavage system P protein (glycine dehydrogenase): gcvP; dihydrolipoyl dehydrogenase: lpd; glycine cleavage system T protein (aminomethyltransferase): gcvT; glycine cleavage system H protein: gcvH (NATL1_21391).

## Reaction sequence 5
1) Oxaloacetate + Acetyl-CoA <=> Citrate. Citrate + CoA <=> Acetyl-CoA + H2O + Oxaloacetate (R00351, EC 2.3.3.1, 2.3.3.5). Catalysed by citrate synthase: gltA (NATL1_02341).
2) Citrate => Isocitrate. Citrate <=> cis-Aconitate + H2O (R01325, EC 4.2.1.3). Catalysed by aconitate hydratase 2 / 2-methylisocitrate dehydratase: acnB (NATL1_21811). Then: Isocitrate <=> cis-Aconitate + H2O (R01900, EC 4.2.1.3). Catalysed by aconitate hydratase 2 / 2-methylisocitrate dehydratase: acnB. Alternatively: Citrate <=> Isocitrate (R01324, EC 4.2.1.3). Catalysed by aconitate hydratase 2 / 2-methylisocitrate dehydratase: acnB.
3) Isocitrate => 2-Oxoglutarate. Isocitrate + NADP+ <=> Oxalosuccinate + NADPH + H+ (R01899, EC 1.1.1.42). Catalysed by isocitrate dehydrogenase: icd (NATL1_20451). Then: Oxalosuccinate <=> 2-Oxoglutarate + CO2 (R00268, EC 1.1.1.42). Catalysed by isocitrate dehydrogenase: icd. Alternatively: Isocitrate + NADP+ <=> 2-Oxoglutarate + CO2 + NADPH + H+ (R00267, EC 1.1.1.42). Catalysed by isocitrate dehydrogenase: icd.

## Reaction sequence 6
1) L-Serine => O-Acetyl-L-serine. L-Serine + Acetyl-CoA <=> O-Acetyl-L-serine + CoA (R00586, EC 2.3.1.30). Catalysed by serine O-acetyltransferase: cysE (NATL1_20921).
2) O-Acetyl-L-serine + Hydrogen sulfide => L-Cysteine. O-Acetyl-L-serine + Hydrogen sulfide <=> L-Cysteine + Acetate (R00897, EC 2.5.1.47). Catalysed by cysteine synthase: NATL1_01951, NATL1_04581.

## Reaction sequence 7 (genes listed for only part of it)
1) D-Ribulose 1,5-bisphosphate => 2-Phosphoglycolate + 3-Phospho-D-glycerate. D-Ribulose 1,5-bisphosphate + Oxygen <=> 3-Phospho-D-glycerate + 2-Phosphoglycolate (R03140, EC 4.1.1.39). Catalysed by ribulose-bisphosphate carboxylase large chain: rbcL; ribulose-bisphosphate carboxylase small chain: rbcS.
2) 2-Phosphoglycolate => Glycolate. Reaction R01334. No gene is listed for this step.
3) Glycolate + Oxygen => Glyoxylate + Hydrogen peroxide. Reaction R00475. No gene is listed for this step.
4) Hydrogen peroxide => Oxygen. Reaction R00009. No gene is listed for this step.
5) From the product of step 3: Glyoxylate + L-Glutamate => 2-Oxoglutarate + Glycine. Glycine + 2-Oxoglutarate <=> Glyoxylate + L-Glutamate (R00372, EC 2.6.1.44). Catalysed by alanine-glyoxylate transaminase / serine-glyoxylate transaminase / serine-pyruvate transaminase: spt (NATL1_07741).
  Alternative to step 5: Glyoxylate => Glycine. L-Alanine + Glyoxylate <=> Pyruvate + Glycine (R00369, EC 2.6.1.44). Catalysed by alanine-glyoxylate transaminase / serine-glyoxylate transaminase / serine-pyruvate transaminase: spt.
6) Glycine => L-Serine. 5,10-Methylenetetrahydrofolate + Glycine + H2O <=> Tetrahydrofolate + L-Serine (R00945, EC 2.1.2.1). Catalysed by glycine hydroxymethyltransferase: glyA (NATL1_03361).
7) L-Serine + Glyoxylate <=> Hydroxypyruvate + Glycine (R00588, EC 2.6.1.45). Catalysed by alanine-glyoxylate transaminase / serine-glyoxylate transaminase / serine-pyruvate transaminase: spt.
8) Hydroxypyruvate => D-Glycerate. Reaction R01388 or R01392. No gene is listed for this step.
9) D-Glycerate => 3-Phospho-D-glycerate. ATP + D-Glycerate <=> ADP + 3-Phospho-D-glycerate (R01514, EC 2.7.1.31). Catalysed by D-glycerate 3-kinase: NATL1_09161.
10) From the product of step 7: Glycine => Ammonia. Reaction R01221 (gcvP, lpd, gcvT, gcvH), as in step 4 of reaction sequence 4.

## Further reactions
  Acetyl-CoA => Malonyl-CoA. ATP + Acetyl-CoA + HCO3- <=> ADP + Orthophosphate + Malonyl-CoA (R00742, EC 6.4.1.2). Catalysed by acetyl-CoA carboxylase, biotin carboxylase subunit: accC (NATL1_01241); acetyl-CoA carboxylase carboxyl transferase subunit alpha: accA (NATL1_05901); acetyl-CoA carboxylase carboxyl transferase subunit beta: accD (NATL1_08231); acetyl-CoA carboxylase biotin carboxyl carrier protein: accB (NATL1_00261).
  Fumarate <=> (S)-Malate. (S)-Malate <=> Fumarate + H2O (R01082, EC 4.2.1.2). Catalysed by fumarate hydratase, class II: fumC (NATL1_18661).
  Phosphoenolpyruvate => Oxaloacetate. Orthophosphate + Oxaloacetate <=> H2O + Phosphoenolpyruvate + CO2 (R00345, EC 4.1.1.31). Catalysed by phosphoenolpyruvate carboxylase: ppc (NATL1_20211).
  alpha-D-Glucose => alpha-D-Glucose 6-phosphate. ATP + alpha-D-Glucose <=> ADP + alpha-D-Glucose 6-phosphate (R01786, EC 2.7.1.2). Catalysed by glucokinase: glk (NATL1_06521).
  Acetate => Acetyl-CoA. ATP + Acetate + CoA <=> AMP + Diphosphate + Acetyl-CoA (R00235, EC 6.2.1.1). Catalysed by acetyl-CoA synthetase: acs (NATL1_06781).
  10-Formyltetrahydrofolate => 5,10-Methenyltetrahydrofolate. 5,10-Methenyltetrahydrofolate + H2O <=> 10-Formyltetrahydrofolate + H+ (R01655, EC 3.5.4.9). Catalysed by methylenetetrahydrofolate dehydrogenase (NADP+) / methenyltetrahydrofolate cyclohydrolase: folD (NATL1_15161).
  5,10-Methenyltetrahydrofolate => 5,10-Methylenetetrahydrofolate. 5,10-Methylenetetrahydrofolate + NADP+ <=> 5,10-Methenyltetrahydrofolate + NADPH (R01220, EC 1.5.1.5). Catalysed by methylenetetrahydrofolate dehydrogenase (NADP+) / methenyltetrahydrofolate cyclohydrolase: folD.
  5,10-Methylenetetrahydrofolate => 5-Methyltetrahydrofolate. 5-Methyltetrahydrofolate + NAD+ <=> 5,10-Methylenetetrahydrofolate + NADH + H+ (R07168, EC 1.5.1.54). Catalysed by methylenetetrahydrofolate reductase (NADH): metF (NATL1_02251).
  2-Dehydro-3-deoxy-6-phospho-D-gluconate <=> D-Glyceraldehyde 3-phosphate + Pyruvate (R05605, EC 4.1.2.14). Catalysed by 2-dehydro-3-deoxyphosphogluconate aldolase / (4S)-4-hydroxy-2-oxoglutarate aldolase: eda (NATL1_03051).
  3-Phospho-D-glycerate => 3-Phosphonooxypyruvate. 3-Phospho-D-glycerate + NAD+ <=> 3-Phosphonooxypyruvate + NADH + H+ (R01513, EC 1.1.1.95). Catalysed by D-3-phosphoglycerate dehydrogenase / 2-oxoglutarate reductase: serA (NATL1_17821).
  D-Ribose 5-phosphate <=> 5-Phospho-alpha-D-ribose 1-diphosphate. ATP + D-Ribose 5-phosphate <=> AMP + 5-Phospho-alpha-D-ribose 1-diphosphate (R01049, EC 2.7.6.1). Catalysed by ribose-phosphate pyrophosphokinase: prsA (NATL1_15031).
  (S)-Malate => Oxaloacetate. (S)-Malate + Quinone <=> Oxaloacetate + Hydroquinone (R00361, EC 1.1.5.4). Catalysed by malate dehydrogenase (quinone): mqo (NATL1_04721).
  (Z)-But-2-ene-1,2,3-tricarboxylate <=> (2S,3R)-3-Hydroxybutane-1,2,3-tricarboxylate. (2S,3R)-3-Hydroxybutane-1,2,3-tricarboxylate <=> (Z)-But-2-ene-1,2,3-tricarboxylate + H2O (R04425, EC 4.2.1.99). Catalysed by aconitate hydratase 2 / 2-methylisocitrate dehydratase: acnB.
  Pyruvate => Acetyl-CoA. Pyruvate + CoA + NAD+ <=> Acetyl-CoA + CO2 + NADH + H+ (R00209, EC 1.2.1.104). Catalysed by pyruvate dehydrogenase E1 component subunit alpha: acoA (NATL1_17081); pyruvate dehydrogenase E1 component subunit beta: pdhB (NATL1_09511); dihydrolipoyl dehydrogenase: lpd; pyruvate dehydrogenase E2 component (dihydrolipoyllysine-residue acetyltransferase): pdhC (NATL1_04561).
  2-Oxoglutarate => Succinyl-CoA. 2-Oxoglutarate + CoA + NAD+ <=> Succinyl-CoA + CO2 + NADH + H+ (R08549, EC 1.2.1.105). Catalysed by dihydrolipoyl dehydrogenase: lpd.
  alpha-D-Glucose 6-phosphate <=> beta-D-Fructose 6-phosphate (R02740, EC 5.3.1.9). Catalysed by glucose-6-phosphate isomerase: pgi.
  L-Serine => Ammonia + Pyruvate. L-Serine <=> Pyruvate + Ammonia (R00220, EC 4.3.1.19). Catalysed by threonine dehydratase: ilvA (NATL1_09711).

The pathway described above: Carbon metabolism - Prochlorococcus marinus NATL1A
KEGG pathway pme01200
Class: Pathway map

Carbon metabolism is the most basic aspect of life. This map presents an overall view of central carbon metabolism, where the number of carbons is shown for each compound denoted by a circle, excluding a cofactor (CoA, CoM, THF, or THMPT) that is replaced by an asterisk. The map contains carbon utilization pathways of glycolysis (map00010), pentose phosphate pathway (map00030), and citrate cycle (map00020), and six known carbon fixation pathways (map00710 and map00720) as well as some pathways of methane metabolism (map00680). The six carbon fixation pathways are: (1) reductive pentose phosphate cycle (Calvin cycle) in plants and cyanobacteria that perform oxygenic photosynthesis, (2) reductive citrate cycle in photosynthetic green sulfur bacteria and some chemolithoautotrophs, (3) 3-hydroxypropionate bi-cycle in photosynthetic green nonsulfur bacteria, two variants of 4-hydroxybutyrate pathways in Crenarchaeota called (4) hydroxypropionate-hydroxybutyrate cycle and (5) dicarboxylate-hydroxybutyrate cycle, and (6) reductive acetyl-CoA pathway in methanogenic bacteria.

## Modules complete in this genome
  Cysteine biosynthesis, serine => cysteine (M00021)
  Citrate cycle, first carbon oxidation, oxaloacetate => 2-oxoglutarate (M00010)
  Glycolysis, core module involving three-carbon compounds (M00002)
  Pentose phosphate pathway (Pentose phosphate cycle) (M00004)
  PRPP biosynthesis, ribose-5P => PRPP (M00005)
  Pentose phosphate pathway, oxidative phase, glucose-6P => ribulose-5P (M00006)
  Pentose phosphate pathway, non-oxidative phase, fructose-6P => ribose-5P (M00007)
  Glycine cleavage system (M00621)
  Pyruvate oxidation, pyruvate => acetyl-CoA (M00307)
  Reductive pentose phosphate cycle (Calvin cycle) (M00165)
